Pathway: Glutathione metabolism - Corynebacterium ulcerans 210931
KEGG pathway cuq00480
Organism: Corynebacterium ulcerans 210931 (Prokaryotes > Bacteria > Actinomycetota > Corynebacterium)
Derived from the reference map by orthology, which does not show that the pathway is active here.
Class: Metabolism > Metabolism of other amino acids

[Reactions]
  L-Glutamate => gamma-L-Glutamyl-L-cysteine. ATP + L-Glutamate + L-Cysteine <=> ADP + Orthophosphate + gamma-L-Glutamyl-L-cysteine (R00894, EC 6.3.2.2). Catalysed by glutamate---cysteine ligase / carboxylate-amine ligase: Cul210931_1970.
  Glutathione => Glutathione disulfide. Hydrogen peroxide + 2 Glutathione <=> Glutathione disulfide + 2 H2O (R00274, EC 1.11.1.9). Catalysed by glutathione peroxidase: gpx (Cul210931_1815).
  Cys-Gly => Glycine + L-Cysteine. Cys-Gly + H2O <=> L-Cysteine + Glycine (R00899, EC 3.4.11.1, 3.4.11.2). Catalysed by leucyl aminopeptidase: pepB (Cul210931_1508); aminopeptidase N: pepN (Cul210931_1683).
  R-S-Cysteinylglycine => S-Substituted L-cysteine + Glycine. R-S-Cysteinylglycine + H2O <=> S-Substituted L-cysteine + Glycine (R04951, EC 3.4.11.1, 3.4.11.2). Catalysed by leucyl aminopeptidase: pepB; aminopeptidase N: pepN.
  NADP+ => NADPH. Isocitrate + NADP+ <=> 2-Oxoglutarate + CO2 + NADPH + H+ (R00267, EC 1.1.1.42). Catalysed by isocitrate dehydrogenase: icd (Cul210931_0510).
  NADP+ => NADPH. 6-Phospho-D-gluconate + NADP+ <=> D-Ribulose 5-phosphate + CO2 + NADPH + H+ (R01528, EC 1.1.1.44). Catalysed by 6-phosphogluconate dehydrogenase: gnd (Cul210931_1065).
  NADP+ => NADPH. beta-D-Glucose 6-phosphate + NADP+ <=> D-Glucono-1,5-lactone 6-phosphate + NADPH + H+ (R02736, EC 1.1.1.363, 1.1.1.49). Catalysed by glucose-6-phosphate 1-dehydrogenase: zwf (Cul210931_1165).
